A KEGG organism pathway
Organism: Bacillus thuringiensis YWC2-8 (Prokaryotes > Bacteria > Bacilli > Bacillus)
Derived from the reference map by orthology, which does not show that the pathway is active here.
Only part of this genome's gene assignments is listed here.

## Reactions
- D-Ornithine <=> 5-Amino-2-oxopentanoic acid. D-Ornithine + 2-Oxo acid <=> 5-Amino-2-oxopentanoic acid + D-Amino acid (R02459, EC 2.6.1.21). Catalysed by D-alanine transaminase: AQ980_03160, AQ980_18575.
- D-Arginine <=> 5-Guanidino-2-oxopentanoate. D-Arginine + 2-Oxo acid <=> 5-Guanidino-2-oxopentanoate + D-Amino acid (R02924, EC 2.6.1.21). Catalysed by D-alanine transaminase: AQ980_03160, AQ980_18575.
- L-Arginine <=> D-Arginine (R00567, EC 5.1.1.10). Catalysed by amino-acid racemase: AQ980_06075, AQ980_18735.
- L-Alanine <=> D-Alanine (R00401, EC 5.1.1.1). Catalysed by alanine racemase: AQ980_19470.
- D-Alanine <=> Pyruvate. D-Alanine + 2-Oxoglutarate <=> Pyruvate + D-Glutamate (R01148, EC 2.6.1.21). Catalysed by D-alanine transaminase: AQ980_03160, AQ980_18575.
- D-Alanine <=> Pyruvate. D-Amino acid + Pyruvate <=> 2-Oxo acid + D-Alanine (R01344, EC 2.6.1.21). Catalysed by D-alanine transaminase: AQ980_03160, AQ980_18575.
- L-Glutamine <=> D-Glutamine (R00579, EC 5.1.1.10). Catalysed by amino-acid racemase: AQ980_06075, AQ980_18735.
- D-Glutamine => D-Glutamate. D-Glutamine + H2O <=> D-Glutamate + Ammonia (R01579, EC 3.5.1.2). Catalysed by glutaminase: AQ980_28220.
- D-Glutamate => UDP-N-acetylmuramoyl-L-alanyl-D-glutamate. ATP + UDP-N-acetylmuramoyl-L-alanine + D-Glutamate <=> ADP + Orthophosphate + UDP-N-acetylmuramoyl-L-alanyl-D-glutamate (R02783, EC 6.3.2.9). Catalysed by UDP-N-acetylmuramoylalanine--D-glutamate ligase: murD (AQ980_10360).
- L-Glutamate <=> D-Glutamate (R00260, EC 5.1.1.3). Catalysed by glutamate racemase: AQ980_07405.
- L-Serine <=> D-Serine (R00589, EC 5.1.1.10). Catalysed by amino-acid racemase: AQ980_06075, AQ980_18735.
- D-Serine <=> Pyruvate. D-Serine <=> Pyruvate + Ammonia (R00221, EC 4.3.1.18). Catalysed by D-serine dehydratase: AQ980_21145.
- L-Ornithine <=> D-Ornithine (R00672, EC 5.1.1.10). Catalysed by amino-acid racemase: AQ980_06075, AQ980_18735.
- D-Phenylalanine <=> Phenylpyruvate. D-Phenylalanine + 2-Oxoglutarate <=> Phenylpyruvate + D-Glutamate (R01582, EC 2.6.1.21). Catalysed by D-alanine transaminase: AQ980_03160, AQ980_18575.
- L-Cysteine <=> D-Cysteine (R00903, EC 5.1.1.10). Catalysed by amino-acid racemase: AQ980_06075, AQ980_18735.
- L-Proline <=> D-Proline (R01255, EC 5.1.1.4). Catalysed by proline racemase: AQ980_15440, AQ980_25790.
- meso-2,6-Diaminoheptanedioate => L-Lysine. meso-2,6-Diaminoheptanedioate <=> L-Lysine + CO2 (R00451, EC 4.1.1.20). Catalysed by diaminopimelate decarboxylase: AQ980_22710.
- L-Lysine <=> D-Lysine (R00460, EC 5.1.1.10). Catalysed by amino-acid racemase: AQ980_06075, AQ980_18735.
- D-Lysine => 6-Amino-2-oxohexanoate. D-Lysine + 2-Oxo acid <=> 6-Amino-2-oxohexanoate + D-Amino acid (R02851, EC 2.6.1.21). Catalysed by D-alanine transaminase: AQ980_03160, AQ980_18575.

Name of this pathway: D-Amino acid metabolism - Bacillus thuringiensis YWC2-8
KEGG pathway bthy00470
Class: Metabolism > Metabolism of other amino acids
